iML1515-ROS (RamanLab/minRerouting): Murein Biosynthesis
Organism: Escherichia coli str. K-12 substr. MG1655
15 reactions and 19 genes.
The model file names no subsystems; reactions are grouped by the subsystem or pathway that their identifiers have in BiGG, VMH, KEGG or MetaCyc, so a group may be only a fragment of its pathway.

- 2 Undecaprenyl-diphospho-N-acetylmuramoyl-(N-acetylglucosamine)-L-ala-D-glu-meso-2,6-diaminopimeloyl-D-ala-D-ala [cytosol] -> 2 H+ [cytosol] + Two linked disacharide pentapeptide murein units (uncrosslinked, middle of chain) [periplasm] + 2 Undecaprenyl diphosphate [cytosol]. Murein polymerizing transglycosylase, encoded by (murJ [b1069] and ftsW [b0089] and mtgA [b3208]) or (mrcA [b3396] and murJ [b1069] and ftsW [b0089]) or (pbpC [b2519] and murJ [b1069] and ftsW [b0089]) or (mrcB [b0149] and murJ [b1069] and ftsW [b0089]).
- Two linked disacharide pentapeptide murein units (uncrosslinked, middle of chain) -> D-Alanine + Two disacharide linked murein units, pentapeptide crosslinked tetrapeptide (A2pm->D-ala) (middle of chain) in the periplasm. Murein crosslinking transpeptidase 1A:(A2pm->D-ala) (periplasm), encoded by (mrdA [b0635] and ftsI [b0084] and mrcA [b3396]) or (mrdA [b0635] and ftsI [b0084] and mrcB [b0149]).
- H2O + Two disacharide linked murein units, pentapeptide crosslinked tetrapeptide (A2pm->D-ala) (middle of chain) -> D-Alanine + Two disacharide linked murein units, tetrapeptide corsslinked tetrapeptide (A2pm->D-ala) (middle of chain) in the periplasm. Murein D,D-carboxypeptidase (murein5px4p) (periplasm) (EC 3.4.16.4), encoded by dacA [b0632] or dacB [b3182] or dacC [b0839] or dacD [b2010] or ampH [b0376] or yfeW [b2430].
- H2O + Two disacharide linked murein units, pentapeptide crosslinked tetrapeptide (A2pm->D-ala) (middle of chain) -> D-Alanyl-D-alanine + Two disacharide linked murein units, tripeptide crosslinked tetrapeptide (A2pm->D-ala) (middle of chain) in the periplasm. Murein L,D-carboxypeptidase (murein5px4p) (periplasm) (EC 3.4.17.13), encoded by ldtD [b0925] or ldtA [b1990] or ldtC [b1113] or ldtE [b1678] or ldtB [b0819].
- Two linked disacharide pentapeptide murein units (uncrosslinked, middle of chain) -> D-Alanyl-D-alanine + Two disacharide linked murein units, pentapeptide corsslinked tripeptide (A2pm->A2pm) (middle of chain) in the periplasm. Murein crosslinking transpeptidase 1B:(A2pm->A2pm) (periplasm), encoded by ldtE [b1678] or ldtD [b0925].
- H2O + Two disacharide linked murein units, pentapeptide corsslinked tripeptide (A2pm->A2pm) (middle of chain) -> D-Alanyl-D-alanine + Two disacharide linked murein units, tripeptide crosslinked tripeptide (A2pm->A2pm) (middle of chain) in the periplasm. Murein L,D-carboxypeptidase (murein5px3p) (periplasm) (EC 3.4.17.13), encoded by ldtD [b0925] or ldtA [b1990] or ldtC [b1113] or ldtE [b1678] or ldtB [b0819].
- H2O + Two linked disacharide pentapeptide murein units (uncrosslinked, middle of chain) -> D-Alanine + Two linked disacharide pentapeptide and tetrapeptide murein units (uncrosslinked, middle of chain) in the periplasm. Murein D,D-carboxypeptidase (murein5p5p) (periplasm) (EC 3.4.16.4), encoded by dacA [b0632] or dacB [b3182] or dacC [b0839] or dacD [b2010] or yfeW [b2430] or ampH [b0376].
- H2O + Two linked disacharide pentapeptide and tetrapeptide murein units (uncrosslinked, middle of chain) -> D-Alanine + Two linked disacharide tetrapeptide murein units (uncrosslinked, middle of chain) in the periplasm. Murein D,D-carboxypeptidase (murein5p4p) (periplasm) (EC 3.4.16.4), encoded by dacA [b0632] or dacB [b3182] or dacC [b0839] or dacD [b2010] or yfeW [b2430] or ampH [b0376].
- H2O + Two linked disacharide tetrapeptide murein units (uncrosslinked, middle of chain) -> D-Alanine + Two linked disacharide tetrapeptide and tripeptide murein units (uncrosslinked, middle of chain) in the periplasm. Murein L,D-carboxypeptidase (murein4p4p) (periplasm) (EC 3.4.17.13), encoded by ldtD [b0925] or ldtA [b1990] or ldtC [b1113] or ldtE [b1678] or ldtB [b0819].
- H2O + Two linked disacharide tetrapeptide and tripeptide murein units (uncrosslinked, middle of chain) -> D-Alanine + Two linked disacharide tripeptide murein units (uncrosslinked, middle of chain) in the periplasm. Murein L,D-carboxypeptidase (murein4p3p) (periplasm) (EC 3.4.17.13), encoded by ldtC [b1113] or ldtB [b0819] or ldtA [b1990] or ldtE [b1678] or ldtD [b0925].
- H2O + Two linked disacharide pentapeptide murein units (uncrosslinked, middle of chain) -> D-Alanyl-D-alanine + Two linked disacharide pentapeptide and tripeptide murein units (uncrosslinked, middle of chain) in the periplasm. Murein L,D-carboxypeptidase (murein5p5p) (periplasm) (EC 3.4.17.13), encoded by ldtC [b1113] or ldtE [b1678] or ldtB [b0819] or ldtD [b0925] or ldtA [b1990].
- H2O + Two linked disacharide pentapeptide and tripeptide murein units (uncrosslinked, middle of chain) -> D-Alanine + Two linked disacharide tetrapeptide and tripeptide murein units (uncrosslinked, middle of chain) in the periplasm. Murein D,D-carboxypeptidase (murein5p3p) (periplasm) (EC 3.4.16.4), encoded by dacA [b0632] or dacB [b3182] or dacC [b0839] or dacD [b2010] or yfeW [b2430] or ampH [b0376].
- Two linked disacharide pentapeptide murein units (uncrosslinked, middle of chain) [periplasm] + Undecaprenyl-diphospho-N-acetylmuramoyl-(N-acetylglucosamine)-L-ala-D-glu-meso-2,6-diaminopimeloyl-D-ala-D-ala [cytosol] -> H+ [cytosol] + Three linked disacharide pentapeptide murein units (uncrosslinked, middle of chain) [periplasm] + Undecaprenyl diphosphate [cytosol]. Murein polymerizing transglycosylase 2 (three linked units), encoded by (mrcB [b0149] and murJ [b1069] and ftsW [b0089]) or (murJ [b1069] and ftsW [b0089] and mtgA [b3208]) or (mrcA [b3396] and murJ [b1069] and ftsW [b0089]) or (pbpC [b2519] and murJ [b1069] and ftsW [b0089]).
- Three linked disacharide pentapeptide murein units (uncrosslinked, middle of chain) -> 2 D-Alanine + Three disacharide linked murein units (pentapeptide crosslinked tetrapeptide (A2pm->D-ala) tetrapeptide corsslinked tetrapeptide (A2pm->D-ala)) (middle of chain) in the periplasm. Murein crosslinking transpeptidase 1A:(A2pm->D-ala) (periplasm), encoded by (mrdA [b0635] and ftsI [b0084] and mrcA [b3396]) or (mrdA [b0635] and ftsI [b0084] and mrcB [b0149]).
- H2O + Three disacharide linked murein units (pentapeptide crosslinked tetrapeptide (A2pm->D-ala) tetrapeptide corsslinked tetrapeptide (A2pm->D-ala)) (middle of chain) -> D-Alanine + Three disacharide linked murein units (tetrapeptide crosslinked tetrapeptide (A2pm->D-ala) & tetrapeptide corsslinked tetrapeptide (A2pm->D-ala)) (middle of chain) in the periplasm. Murein D,D-carboxypeptidase (murein5px4px4p) (periplasm) (EC 3.4.16.4), encoded by dacA [b0632] or dacB [b3182] or dacC [b0839] or dacD [b2010] or yfeW [b2430] or ampH [b0376].

Genes: mrdA, ftsI, mrcA, mrcB, ldtE, ldtD, dacA, dacB, dacC, dacD, ampH, yfeW, ldtA, ldtC, ldtB, murJ, ftsW, mtgA, pbpC